One subsystem of AGORA2 Escherichia coli KTE119, a genome-scale metabolic model of Escherichia coli KTE119, version 2.01: 19 reactions and 29 genes.

1. 3, 4-Dihydroxyphenylethyleneglycol:NAD+ Oxidoreductase, EC 1.1.1.1
   3,4-Dihydroxymandelaldehyde + proton + Nicotinamide adenine dinucleotide - reduced ⇌ 3,4-Dihydroxyphenylethyleneglycol + Nicotinamide adenine dinucleotide  (cytosol)
   Genes: A1Y7_RS14485 or A1Y7_RS03565 or A1Y7_RS15790 or A1Y7_RS22825 or WP_001058802.1 or A1Y7_RS20185
   Rhea 31150; KEGG R04880; MetaNetX MNXR94833

2. 3-Hydroxyphenylacetate,NADH:oxygen oxidoreductase (3-hydroxylating), EC 1.14.13.3
   3-Hydroxyphenylacetate + proton + Nicotinamide adenine dinucleotide - reduced + O2 → (3,4-dihydroxyphenyl)acetate + Water + Nicotinamide adenine dinucleotide  (cytosol)
   Genes: A1Y7_RS22550
   MetaNetX MNXR15304

3. 3,4-dihydroxyphenylacetate 2,3-dioxygenase, EC 1.13.11.15
   (3,4-dihydroxyphenyl)acetate + O2 → 5-Carboxymethyl-2-hydroxymuconate semialdehyde + proton  (cytosol)
   Genes: (WP_000516990.1 or A1Y7_RS22520) or (WP_000516990.1 or A1Y7_RS22520)
   MetaNetX MNXR56777

4. 4 carboxy 2 hydroxymuconate 6 semialdehyde dehydrogenase, EC 1.1.1.312
   5-Carboxymethyl-2-hydroxymuconate semialdehyde + Water + Nicotinamide adenine dinucleotide → 5-Carboxymethyl-2-hydroxymuconate + 2 proton + Nicotinamide adenine dinucleotide - reduced  (cytosol)
   Genes: WP_000757512.1 or A1Y7_RS22515
   MetaNetX MNXR56603

5. 5 carboxymethyl 2 hydroxymuconate delta isomerase, EC 5.3.3.10
   5-Carboxymethyl-2-hydroxymuconate ⇌ 5-Carboxy-2-oxohept-3-enedioate  (cytosol)
   Genes: A1Y7_RS22525
   MetaNetX MNXR81415

6. 5 carboxy 2 oxohept 3 enedioate decarboxylation, EC 4.1.1.68
   5-Carboxy-2-oxohept-3-enedioate + proton → 2-Hydroxyhepta-2-4-dienedioate + Carbon dioxide  (cytosol)
   Genes: A1Y7_RS22510
   MetaNetX MNXR85217

7. 2-hydroxyhepta-2,4-diene-1,7-dioate isomerase, EC 4.1.1.68
   2-Hydroxyhepta-2-4-dienedioate ⇌ 2-Oxohept-3-ene-1,7-dioate  (cytosol)
   Genes: A1Y7_RS22510 or WP_000679090.1
   MetaNetX MNXR85184

8. 2-oxo-hept-3-ene-1,7-dioate hydratase, EC 4.2.1.-
   2-Oxohept-3-ene-1,7-dioate + Water → 2,4-Dihydroxyhept-2-enedioate  (cytosol)
   Genes: A1Y7_RS22530 or WP_000459750.1
   MetaNetX MNXR83522

9. 2,4-dihydroxyhept-2-ene-1,7-dioic acid aldolase, EC 4.1.2.52
   2,4-Dihydroxyhept-2-enedioate → Pyruvate + Succinic semialdehyde  (cytosol)
   Genes: WP_000431702.1 or A1Y7_RS22535
   MetaNetX MNXR59271

10. Arogenate dehydrogenase (NAD+), EC 1.3.1.43
   L-Arogenate + Nicotinamide adenine dinucleotide ⇌ Carbon dioxide + Nicotinamide adenine dinucleotide - reduced + L-tyrosine  (cytosol)
   Genes: 1182710.3.3277_10_23.peg
   MetaNetX MNXR7251

11. 2-iminoacetate synthase
   S-Adenosyl-L-methionine + Nicotinamide adenine dinucleotide phosphate - reduced + L-tyrosine ⇌ 5-Deoxyadenosine + proton + Iminoglycine + L-methionine + Nicotinamide adenine dinucleotide phosphate + p-Cresol  (cytosol)
   Genes: 1182710.3.4723.peg

12. Tyrosine Transaminase, EC 2.6.1.1, 2.6.1.5, 2.6.1.57, 2.6.1.9
   2-Oxoglutarate + L-tyrosine ⇌ 3-(4-hydroxyphenyl)pyruvate + L-glutamate  (cytosol)
   Genes: 1182710.3.1425_21.peg or 1182710.3.24_16.peg or 1182710.3.2669_20.peg or 1182710.3.299_21.peg
   KEGG R00734; MetaNetX MNXR105000

13. 4-Hydroxyphenylpyruvate:Oxygen Oxidoreductase, EC 1.13.11.27
   3-(4-hydroxyphenyl)pyruvate + O2 → Carbon dioxide + homogentisate  (cytosol)
   Genes: A1Y7_RS23090 or A1Y7_RS23090
   Rhea 16192; KEGG R02521; MetaNetX MNXR94843

14. 4-Hydroxyphenylpyruvate:oxygen oxidoreductase (decarboxylating)
   2 3-(4-hydroxyphenyl)pyruvate + O2 → 2 4-hydroxyphenylacetate + 2 Carbon dioxide  (cytosol)
   Genes: WP_000815362.1

15. 4-hydroxyphenylacetate,nadh[c]:oxygen oxidoreductase (3-hydroxylating), EC 1.14.13.3
   4-hydroxyphenylacetate + proton + Nicotinamide adenine dinucleotide - reduced + O2 → (3,4-dihydroxyphenyl)acetate + Water + Nicotinamide adenine dinucleotide  (cytosol)
   Genes: A1Y7_RS22550
   MetaNetX MNXR72011

16. 3-Maleylpyruvate cis-trans-isomerase
   Maleylpyruvate ⇌ 3-Fumarylpyruvate  (cytosol)
   Genes: WP_000861334.1

17. prephenate dehydrogenase, EC 1.3.1.12
   Nicotinamide adenine dinucleotide + Prephenate → 3-(4-hydroxyphenyl)pyruvate + Carbon dioxide + Nicotinamide adenine dinucleotide - reduced  (cytosol)
   Genes: 1182710.3.3277_10_23.peg
   MetaNetX MNXR4402

18. PrephenateNADP+ oxidoreductase(decarboxylating), EC 1.3.1.13
   Nicotinamide adenine dinucleotide phosphate + Prephenate → 3-(4-hydroxyphenyl)pyruvate + Carbon dioxide + Nicotinamide adenine dinucleotide phosphate - reduced  (cytosol)
   Genes: A1Y7_RS08385
   MetaNetX MNXR4403

19. Tyramine:Oxygen Oxidoreductase (Deaminating) (Flavin-Containing) (Cytosol), EC 1.4.3.21, 1.4.3.4, 1.4.9.2, 1.4.99.4
   Water + O2 + Tyramine → (4-hydroxyphenyl)acetaldehyde + Hydrogen peroxide + Ammonium  (cytosol)
   Genes: A1Y7_RS14915
   KEGG R02382; MetaNetX MNXR104996

Genes: 1182710.3.4723.peg, A1Y7_RS14485, A1Y7_RS03565, A1Y7_RS15790, A1Y7_RS22825, WP_001058802.1, A1Y7_RS20185, A1Y7_RS23090, WP_000815362.1, A1Y7_RS22550, WP_000757512.1, A1Y7_RS22515, A1Y7_RS22510, A1Y7_RS22525, WP_000431702.1, A1Y7_RS22535, WP_000516990.1, A1Y7_RS22520, WP_000679090.1, 1182710.3.3277_10_23.peg, WP_000861334.1, A1Y7_RS22530, WP_000459750.1, A1Y7_RS08385, A1Y7_RS14915, 1182710.3.1425_21.peg, 1182710.3.24_16.peg, 1182710.3.2669_20.peg, 1182710.3.299_21.peg

Subsystem: Tyrosine metabolism